Pentose phosphate pathway in Mycobacterium tuberculosis H37Rv
Subsystem of Mycobacterium tuberculosis H37Rv SEED model (ModelSEED/ProjectNotebooks), a genome-scale metabolic model of Mycobacterium tuberculosis H37Rv. It holds 9 reactions and 10 genes.
The model file names no subsystems; reactions are grouped by the subsystem or pathway that their identifiers have in BiGG, VMH, KEGG or MetaCyc, so a group may be only a fragment of its pathway.

1. 2-Deoxy-D-ribose-5-phosphate acetaldehyde-lyase, EC 4.1.2.4
   deoxyribose-5-phosphate => Acetaldehyde + Glyceraldehyde3-phosphate  (cytosol)
   Genes: peg.478

2. Sedoheptulose-7-phosphate:D-glyceraldehyde-3-phosphate, EC 2.2.1.2
   Glyceraldehyde3-phosphate + Sedoheptulose7-phosphate <=> D-fructose-6-phosphate + D-Erythrose4-phosphate  (cytosol)
   Genes: peg.1450

3. Sedoheptulose-7-phosphate:D-glyceraldehyde-3-phosphate, EC 2.2.1.1
   Glyceraldehyde3-phosphate + Sedoheptulose7-phosphate <=> ribose-5-phosphate + D-Xylulose5-phosphate  (cytosol)
   Genes: peg.1451

4. ATP:D-ribose-5-phosphate pyrophosphotransferase, EC 2.7.6.1
   ATP + ribose-5-phosphate <=> AMP + PRPP  (cytosol)
   Genes: peg.1019

5. D-Ribose-5-phosphate ketol-isomerase, EC 5.3.1.6
   ribose-5-phosphate <=> D-Ribulose5-phosphate  (cytosol)
   Genes: peg.2467

6. D-Ribulose-5-phosphate 3-epimerase, EC 5.1.3.1
   D-Ribulose5-phosphate <=> D-Xylulose5-phosphate  (cytosol)
   Genes: peg.1410

7. ATP:D-ribose 5-phosphotransferase, EC 2.7.1.15
   ATP + D-Ribose => ADP + ribose-5-phosphate  (cytosol)
   Genes: peg.2438

8. 6-Phospho-D-glucono-1,5-lactone lactonohydrolase, EC 3.1.1.31
   H2O + 6-phospho-D-glucono-1-5-lactone => H+ + 6-Phospho-D-gluconate  (cytosol)
   Genes: peg.1447

9. 6-Phospho-D-gluconate:NADP+ 2-oxidoreductase (decarboxylating), EC 1.1.1.44
   NADP + 6-Phospho-D-gluconate => NADPH + CO2 + D-Ribulose5-phosphate  (cytosol)
   Genes: (peg.1124) or (peg.1846)